Starch and sucrose metabolism in Escherichia coli H736
Subsystem of AGORA2 Escherichia coli H736, a genome-scale metabolic model of Escherichia coli H736, version 2.01. It holds 27 reactions and 33 genes.

- cellobiose + Water → 2 D-glucose in the cytosol. 1,4-beta-D-Glucan glucohydrolase (EC 3.2.1.21), encoded by WP_000871482.1.
- Water + alpha-Methyl-D-glucoside ⇌ D-glucose + methanol in the cytosol. beta-glucosidase (methyl-alpha-D-glucoside) (EC 3.2.1.21), encoded by WP_000871482.1.
- Water + beta-Methylglucoside ⇌ D-glucose + methanol in the cytosol. beta-glucosidase (EC 3.2.1.21), encoded by WP_000871482.1.
- Maltose + hydrogenphosphate ⇌ beta D-Glucose 1-phosphate + D-glucose in the cytosol. Maltose phosphorylase (EC 2.4.1.8), encoded by ECHG_RS14550 and ECHG_RS14550.
- hydrogenphosphate + Trehalose ⇌ beta D-Glucose 1-phosphate + D-glucose in the cytosol. alpha,alpha-Trehalose:orthophosphate beta-D-glucosyltransferase (EC 2.4.1.64), encoded by ECHG_RS14550 and ECHG_RS14550.
- 2 Sucrose ⇌ 1F-beta-D-Fructosylsucrose + D-glucose in the cytosol. Sucrose:sucrose 1F-beta-D-fructosyltransferase, encoded by WP_001307697.1 or ECHG_RS16485.
- ATP + cellobiose → 6-Phospho-beta-D-glucosyl-(1,4)-D-glucose + ADP + proton in the cytosol. beta-glucoside kinase, cellobiose kinase, encoded by ECHG_RS15610 or WP_001116592.1.
- ADP alpha-D-glucoside(2-) → ADP + Glycogen + proton in the cytosol. glycogen synthase (ADPGlc) (EC 2.4.1.21), encoded by ECHG_RS04175.
- Glycogen + hydrogenphosphate → D-Glucose 1-phosphate in the cytosol. glycogen phosphorylase, encoded by (WP_000081909.1 or ECHG_RS04225) or (WP_000993449.1 or ECHG_RS04180).
- 3-Phospho-D-glyceroyl phosphate + D-Glucose 1-phosphate → 3-Phospho-D-glycerate + Alpha-D-Glucose 1,6-bisphosphate in the cytosol. 3 phospho D glyceroyl phosphate alpha D glucose 1 phosphate 6 phosphotransferase, encoded by ECHG_RS01785.
- 2 D-Glucose 1-phosphate + proton → Alpha-D-Glucose 1,6-bisphosphate + D-glucose in the cytosol. D Glucose 1 phosphate D glucose 1 phosphate 6 phosphotransferase irreversible, encoded by WP_000037562.1.
- maltopentaose + hydrogenphosphate ⇌ D-Glucose 1-phosphate + Maltotetraose in the cytosol. Maltodextrin phosphorylase (maltopentaose) (EC 2.4.1.1), encoded by ECHG_RS04225 or WP_000081909.1.
- Maltohexaose + hydrogenphosphate ⇌ D-Glucose 1-phosphate + maltopentaose in the cytosol. Maltodextrin phosphorylase (maltohexaose) (EC 2.4.1.1), encoded by WP_000081909.1 or ECHG_RS04225.
- maltoheptaose + hydrogenphosphate ⇌ D-Glucose 1-phosphate + Maltohexaose in the cytosol. Maltodextrin phosphorylase (maltoheptaose) (EC 2.4.1.1), encoded by WP_000081909.1 or ECHG_RS04225.
- Maltose + Maltohexaose → D-glucose + maltoheptaose in the cytosol. Amylomaltase (maltohexaose) (EC 2.4.1.25), encoded by ECHG_RS04230.
- Maltose + maltopentaose → D-glucose + Maltohexaose in the cytosol. Amylomaltase (maltopentaose) (EC 2.4.1.25), encoded by ECHG_RS04230.
- Maltose + Maltotetraose → D-glucose + maltopentaose in the cytosol. Amylomaltase (maltotetraose) (EC 2.4.1.25), encoded by ECHG_RS04230.
- Water + Maltose 6-phosphate → D-Glucose 6-phosphate + D-glucose in the cytosol. maltose-6-phosphate hydrolase (EC 3.2.1.122), no gene assigned.
- D-Glucose 6-phosphate + UDPglucose → proton + alpha,alpha-Trehalose 6-phosphate + UDP in the cytosol. alpha,alpha-trehalose-phosphate synthase (UDP-forming) (EC 2.4.1.15), encoded by ECHG_RS11750.
- Water + alpha,alpha-Trehalose 6-phosphate → D-Glucose 6-phosphate + D-glucose in the cytosol. trehalose-6-phosphate hydrolase (EC 3.2.1.93), encoded by ECHG_RS00245.
- Water + alpha,alpha-Trehalose 6-phosphate → hydrogenphosphate + Trehalose in the cytosol. trehalose-phosphatase (EC 3.1.3.12), encoded by WP_001295645.1 or ECHG_RS11745.
- Trehalose ⇌ Maltose in the cytosol. maltose trehalose isomerase (EC 5.4.99.16), encoded by WP_000073223.1 or ECHG_RS06640.
- Maltose + maltotriose → D-glucose + Maltotetraose in the cytosol. Amylomaltase (maltotriose) (EC 2.4.1.25), encoded by ECHG_RS04230.
- Water + Maltose → 2 D-glucose in the cytosol. Alpha-Glucosidase (EC 3.2.1.20), encoded by (WP_000380843.1 or WP_000695485.1) or ECHG_RS19055 or ECHG_RS17585.
- Acetyl-CoA + Maltose ⇌ Acetyl-maltose + Coenzyme A in the cytosol. maltose O-acetyltransferase (EC 2.3.1.79), encoded by ECHG_RS18790 or WP_000102564.1.
- Water + Trehalose → 2 D-glucose in the cytosol. Alpha, Alpha-Trehalase (EC 3.2.1.28), encoded by (ECHG_RS15255 or WP_000934216.1 or WP_000841723.1) or ECHG_RS03740 or (WP_000945878.1 or ECHG_RS13125).
- Water + UDPglucose → D-Glucose 1-phosphate + 2 proton + UMP in the cytosol. UDPglucose Pyrophosphohydrolase (EC 3.6.1.45, 3.6.1.8, 3.6.1.9), encoded by ECHG_RS18690.